molybdenum cofactor biosynthesis in Klebsiella pneumoniae subsp. pneumoniae HS11286
Subsystem of Klebsiella_pneumoniae_subsp._pneumoniae_HS11286_Metacyc (JunGeng/Microbiota-D3), a genome-scale metabolic model of Klebsiella pneumoniae subsp. pneumoniae HS11286. It holds 8 reactions and 9 genes.

reaction | equation | compartment | EC | gene rule | PMID
RXN-8340: GTP 3',8'-cyclase | A(H2) + GTP + S-Adenosyl-L-methionine → an oxidized electron carrier + 5'-deoxyadenosine + (8S)-3',8-cyclo-7,8-dihydroguanosine 5'-triphosphate + L-methionine + H+ | system | 4.1.99.22 | KPHS_16370 | -
RXN-17809: cyclic pyranopterin monophosphate synthase | (8S)-3',8-cyclo-7,8-dihydroguanosine 5'-triphosphate → diphosphate + cyclic pyranopterin phosphate | system | 4.6.1.17 | KPHS_16390 | -
RXN-8342: molybdopterin synthase | cyclic pyranopterin phosphate + 2 Thiocarboxylated-MPT-synthases + H2O → molybdopterin + 2 C-terminal Gly-Gly residue + 4 H+ | system | 2.8.1.12 | KPHS_16400 or KPHS_16410 | -
RXN-8344: molybdopterin adenylyltransferase | ATP + molybdopterin + H+ → molybdopterin adenine dinucleotide + diphosphate | system | 2.7.7.75 | KPHS_07190 | -
RXN-8348: molybdopterin molybdotransferase | molybdate + molybdopterin adenine dinucleotide + H+ → AMP + MoO2-molybdopterin cofactor + H2O | system | 2.10.1.1 | KPHS_16940 | -
RXN-11361: molybdopterin-synthase adenylyltransferase | ATP + C-terminal Gly-Gly residue + H+ → Carboxyadenylated-MPT-synthases + diphosphate | system | 2.7.7.80 | KPHS_16930 | -
RXN-12473: molybdopterin synthase sulfurtransferase | Carboxyadenylated-MPT-synthases + A(H2) + C15812 → AMP + an oxidized electron carrier + -Cys- + H+ + Thiocarboxylated-MPT-synthases | system | 2.8.1.11 | KPHS_21090 | -
RXN0-308: cysteine desulfurase;L-cysteine:[protein cysteine] sulfurtransferase | L-cysteine + -Cys- → L-alanine + C15812 | system | - | KPHS_39330 | -